AGORA2 Actinomyces sp ICM39: Ubiquinone and other terpenoid-quinone biosynthesis
Organism: Actinomyces sp ICM39
19 reactions and 5 genes.

1. Chorismate pyruvate lyase, EC 4.1.3.40
   chorismate → 4-hydroxybenzoate + Pyruvate  (cytosol)

2. Hydroxybenzoate octaprenyltransferase, EC 2.5.1.39
   4-hydroxybenzoate + all-trans-Octaprenyl diphosphate → 3-Octaprenyl-4-hydroxybenzoate + Diphosphate  (cytosol)

3. Octaprenyl-hydroxybenzoate decarboxylase, EC 4.1.1.-
   3-Octaprenyl-4-hydroxybenzoate + H+ → 2-Octaprenylphenol + CO2  (cytosol)

4. 2-Octaprenylphenol hydroxylase (anaerobic)
   2-Octaprenylphenol + 2 ATP + 3 H2O + NAD+ → 2-Octaprenyl-6-hydroxyphenol + 2 ADP + 3 H+ + NADH + 2 phosphate  (cytosol)

5. 2-octaprenyl-6-hydroxyphenol methylase, EC 2.1.1.222, 2.1.1.64
   2-Octaprenyl-6-hydroxyphenol + S-Adenosyl-L-methionine → 2-Octaprenyl-6-methoxyphenol + S-Adenosyl-L-homocysteine + H+  (cytosol)

6. 2-octaprenyl-6-methoxyphenol hydroxylase (anaerobic), EC 1.14.13.-
   2-Octaprenyl-6-methoxyphenol + 2 ATP + 3 H2O + NAD+ → 2-Octaprenyl-6-methoxy-1,4-benzoquinol + 2 ADP + 3 H+ + NADH + 2 phosphate  (cytosol)

7. 2-Octaprenyl-6-methoxy-benzoquinol methylase, EC 2.1.1.201
   2-Octaprenyl-6-methoxy-1,4-benzoquinol + S-Adenosyl-L-methionine → 2-Octaprenyl-3-methyl-6-methoxy- 1,4-benzoquinol + S-Adenosyl-L-homocysteine + H+  (cytosol)

8. 2-Octaprenyl-3-methyl-6-methoxy-1,4-benzoquinol hydroxylase (anaerobic), EC 1.14.13.-
   2-Octaprenyl-3-methyl-6-methoxy- 1,4-benzoquinol + 2 ATP + 3 H2O + NAD+ → 2-Octaprenyl-3-methyl-5-hydroxy-6-methoxy-1,4-benzoquinol + 2 ADP + 3 H+ + NADH + 2 phosphate  (cytosol)

9. 3-Dimethylubiquinonol 3-methyltransferase, EC 2.1.1.64
   2-Octaprenyl-3-methyl-5-hydroxy-6-methoxy-1,4-benzoquinol + S-Adenosyl-L-methionine → S-Adenosyl-L-homocysteine + H+ + Ubiquinol-8  (cytosol)

10. S-adenosylmethione:2-demthylmenaquinone methyltransferase (menaquinone 7), reversed, EC 2.1.1.163
   S-Adenosyl-L-homocysteine + H+ + Menaquinone 7 → 2-Demethylmenaquinone 7 + S-Adenosyl-L-methionine  (cytosol)

11. 1,4-dihydroxy-2-naphthoate polyprenyltransferase, EC 2.5.1.74
   2-Demethylmenaquinone 7 + CO2 + NADH + Diphosphate → 1,4-Dihydroxy-2-naphthoate + all-trans-Heptaprenyl diphosphate + NAD+  (cytosol)

12. 1,4-dihydroxy-2-naphthoate octaprenyltransferase, EC 2.5.1.74
   1,4-Dihydroxy-2-naphthoate + H+ + all-trans-Octaprenyl diphosphate → 2-Demethylmenaquinol 8 + CO2 + Diphosphate  (cytosol)

13. S-adenosylmethione:2-demthylmenaquinole methyltransferase (menaquinone 8), EC 2.1.1.163
   2-Demethylmenaquinol 8 + S-Adenosyl-L-methionine → S-Adenosyl-L-homocysteine + H+ + Menaquinol 8  (cytosol)

14. isochorismate synthase, EC 5.4.99.6
   chorismate ⇌ Isochorismate  (cytosol)
   Genes: HMPREF1137_RS01780 or HMPREF1137_RS01780

15. 2-succinyl-5-enolpyruvyl-6-hydroxy-3-cyclohexene-1-carboxylic-acid synthase, EC 2.2.1.9
   2-Oxoglutarate + H+ + Isochorismate → 2-Succinyl-5-enolpyruvyl-6-hydroxy-3-cyclohexene-1-carboxylate + CO2  (cytosol)
   Genes: HMPREF1137_RS08630

16. O-succinylbenzoate-CoA synthase, EC 4.2.1.-
   2-Succinyl-6-hydroxy-2,4-cyclohexadiene-1-carboxylate → H2O + o-Succinylbenzoate  (cytosol)
   Genes: HMPREF1137_RS08635

17. o-succinylbenzoate-CoA ligase, EC 6.2.1.26
   ATP + CoA + o-Succinylbenzoate → AMP + Diphosphate + O-Succinylbenzoyl-CoA  (cytosol)
   Genes: HMPREF1137_RS03545

18. 1,4-dihydroxy-2-naphthoyl-CoA synthase
   H+ + O-Succinylbenzoyl-CoA → 1,4-Dihydroxy-2-naphthoyl-CoA + H2O  (cytosol)
   Genes: HMPREF1137_RS08640

19. naphthoate synthase, EC 4.1.3.36
   O-Succinylbenzoyl-CoA → CoA + 1,4-Dihydroxy-2-naphthoate  (cytosol)
   Genes: HMPREF1137_RS08640

Genes: HMPREF1137_RS08640, HMPREF1137_RS01780, HMPREF1137_RS08630, HMPREF1137_RS03545, HMPREF1137_RS08635